De Novo Triacylglycerol Biosynthesis TG(15:0/20:1(11Z)/16:0) (SMP0151541)

Organism: Bos taurus
Category: Metabolite Pathway / Metabolic
Propagated by homology from SMP0017201

Summary:
A triglyceride (TG, triacylglycerol, TAG, or triacylglyceride) is an ester derived from glycerol and three fatty acids. Triglycerides are the main constituents of body fat in humans and other animals, as well as vegetable fat. They are also present in the blood to enable the bidirectional transference of adipose fat and blood glucose from the liver, and are a major component of human skin oils. (Wikipedia) De novo biosynthesis of triglycerides is also known as the phosphatidic acid pathway, and it is mainly associated with the liver and adipose tissue. All membrane-localized enzymes are coloured dark green in the image. First, dihydroxyacetone phosphate (or glycerone phosphate) from glycolysis is used by the cytosolic enzyme glycerol-3-phosphate dehydrogenase [NAD(+)] to synthesize sn-glycerol 3-phosphate. Second, the mitochondrial outer membrane enzyme glycerol-3-phosphate acyltransferase esterifies an acyl-group to the sn-1 position of sn-glycerol 3-phosphate to form 1-acyl-sn-glycerol 3-phosphate (lysophosphatidic acid or LPA). The next three steps are localized to the endoplasmic reticulum membrane. The enzyme 1-acyl-sn-glycerol-3-phosphate acyltransferase converts LPA into phosphatidic acid (1,2-diacyl-sn-glycerol 3-phosphate) by esterifying an acyl-group to the sn-2 position of the glycerol backbone. Next, magnesium-dependent phosphatidate phosphatase catalyzes the conversion of phosphatidic acid into diacylglycerol. Last, the enzyme diacylglycerol O-acyltransferase synthesizes triacylglycerol from diacylglycerol and a fatty acyl-CoA.

Proteins:
Glycerol-3-phosphate dehydrogenase [NAD(+)], cytoplasmic (GPD1, Q5EA88)

Metabolites:
Coenzyme A; DG(15:0/20:1(11Z)/0:0); Dihydroxyacetone phosphate; Glycerol 3-phosphate; Gondoyl-CoA; Hydrogen Ion; LysoPA(15:0/0:0); NAD; NADH; PA(15:0/20:1(11Z)); Pentadecanoyl-CoA; Phosphate; TG(15:0/20:1(11Z)/16:0); Water

Reactions among these elements:
1. Dihydroxyacetone phosphate + NADH => Glycerol 3-phosphate + NAD; enzyme: Glycerol-3-phosphate dehydrogenase [NAD(+)], cytoplasmic (GPD1)
2. Pentadecanoyl-CoA + Glycerol 3-phosphate => Coenzyme A + LysoPA(15:0/0:0); enzyme: Glycerol-3-phosphate acyltransferase (GNPAT), glycerol-3-phosphate acyltransferase
3. LysoPA(15:0/0:0) + Gondoyl-CoA => Coenzyme A + PA(15:0/20:1(11Z)); enzyme: 1-Acyl-sn-glycerol-3-phosphate acyltransferase (AGPAT1)
4. PA(15:0/20:1(11Z)) + Water => DG(15:0/20:1(11Z)/0:0) + Phosphate; enzyme: Phosphatidate phosphatase

References:
PMID 16305752, PMID 16276094, PMID 11860120, PMID 19393038, PMID 11827942, PMID 12077321